Fatty acid activation in an organism or community that the file does not name
Subsystem of NT5051 (franciscozorrilla/melanie_screen_GEMs), a genome-scale metabolic model of an organism or community that the file does not name. It holds 3 reactions and 2 genes.
The model file names no subsystems; reactions are grouped by the subsystem or pathway that their identifiers have in BiGG, VMH, KEGG or MetaCyc, so a group may be only a fragment of its pathway.

reaction | equation | compartment | EC | gene rule | PMID
FACOAL160: Fatty acid  CoA ligase  hexadecanoate | ATP + CoA + Hexadecanoate (n-C16:0) => AMP + Palmitoyl-CoA (n-C16:0CoA) + Diphosphate | cytosol | 6.2.1.3 | NZ_JAHOKL010000002_1_254 or NZ_JAHOKL010000003_1_160 | -
FACOAL161: Fatty acid  CoA ligase  hexadecenoate | ATP + CoA + Hexadecenoate (n-C16:1) => AMP + Hexadecenoyl-CoA (n-C16:1CoA) + Diphosphate | cytosol | - | NZ_JAHOKL010000003_1_160 | -
FACOAL181: Fatty acid  CoA ligase  octadecenoate | ATP + CoA + Octadecenoate (n-C18:1) => AMP + Octadecenoyl-CoA (n-C18:1CoA) + Diphosphate | cytosol | - | NZ_JAHOKL010000003_1_160 | -

Genes: NZ_JAHOKL010000002_1_254, NZ_JAHOKL010000003_1_160